Glycine, serine and threonine metabolism in Paenibacillus sanguinis 2301083 = DSM 16941
Subsystem of 1122925.3 (emmamglass/ProbioticsAndWomensHealth), a genome-scale metabolic model of Paenibacillus sanguinis 2301083 = DSM 16941. It holds 29 reactions and 46 genes.
The model file names no subsystems; reactions are grouped by the subsystem or pathway that their identifiers have in BiGG, VMH, KEGG or MetaCyc, so a group may be only a fragment of its pathway.
The model names genes by KEGG entries, such as pswu:SY83_16530. These are probably homologs, not this organism's own genes.

1. ATP:L-homoserine O-phosphotransferase (rxn38153_c), EC 2.7.1.39
   L-Homoserine + ATP → O-Phospho-L-homoserine + ADP + H+  (cytosol)
   Genes: pswu:SY83_16530 or plut:EI981_23015

2. O-Phospho-L-homoserine phospho-lyase (adding water) (rxn31088_c), EC 4.2.3.1, 4.2.99.2
   H2O + O-Phospho-L-homoserine → Phosphate + L-Threonine  (cytosol)
   Genes: barb:AOA66_1099 or plen:EIM92_10300

3. Threonine Aldolase (rxn35214_c), EC 4.1.2.5
   L-Threonine ⇌ Glycine + Acetaldehyde  (cytosol)
   Genes: lcp:LC55x_3629

4. Rxn0-5234.M.Chlamyexp.L-Allo-Threonine (rxn38981_c), EC 4.1.2.48, 4.1.2.49, 4.1.2.5
   L-Allothreonine ⇌ Glycine + Acetaldehyde  (cytosol)
   Genes: lcp:LC55x_3629

5. 5,10-Methylenetetrahydrofolate:glycine hydroxymethyltransferase (rxn38130_c), EC 2.1.2.1
   L-Serine + Tetrahydrofolate ⇌ H2O + Glycine + 5-10-Methylenetetrahydrofolate  (cytosol)
   Genes: rgl:CS053_14505 or plen:EIM92_06315 or aji:C0Z10_10315

6. Glycine Transaminase (rxn35212_c), EC 2.6.1.4, 2.6.1.44
   L-Glutamate + Glyoxalate ⇌ 2-Oxoglutarate + Glycine  (cytosol)
   Genes: plen:EIM92_00870

7. 3Php Transaminase (rxn20630_c), EC 2.6.1.52
   phosphoserine + 2-Oxoglutarate ⇌ 3-Phosphonooxypyruvate + L-Glutamate  (cytosol)
   Genes: plut:EI981_20855

8. L-2,4-diaminobutyrate:2-oxoglutarate 4-aminotransferase (rxn04786_c), EC 2.6.1.-, 2.6.1.76
   L-Aspartate4-semialdehyde + L-Glutamate ⇌ L-2,4-Diaminobutyrate + 2-Oxoglutarate  (cytosol)
   Genes: mmob:F6R98_00885 or thk:CCZ27_04215

9. N2-acetyl-L-2,4-diaminobutanoate amidohydrolase (rxn16642_c), EC 3.5.1.-, 3.5.1.125
   H2O + (2S)-2-acetamido-4-aminobutanoate ⇌ Acetate + L-2,4-Diaminobutyrate  (cytosol)
   Genes: palg:HFP57_02015 or daa:AKL17_0185 or rpod:E0E05_16220 or camu:CA2015_2382

10. L-2,4-diaminobutanoate carboxy-lyase (rxn07465_c), EC 4.1.1.86
   H+ + L-2,4-Diaminobutyrate → 1,3-Propanediamine + CO2  (cytosol)
   Genes: pkb:B4V02_13210

11. Phosphoglycerate Dehydrogenase (rxn31801_c), EC 1.1.1.95
   NAD + 3-Phosphoglycerate ⇌ NADH + H+ + 3-Phosphonooxypyruvate  (cytosol)
   Genes: plut:EI981_10185 or cpat:CLPA_c38910

12. Glycine-Cleavage Complex (Lipoylprotein), Mitochondrial (rxn30384_c), EC 1.4.4.2
   Glycine + H+ + Lipoylprotein ⇌ CO2 + S-Aminomethyldihydrolipoylprotein  (cytosol)
   Genes: pyg:AWM70_09560 or pxl:BS614_26780

13. S-Aminomethyldihydrolipoylprotein:(6S)-Tetrahydrofolate Aminomethyltransferase (Ammonia-Forming) (rxn06600_c), EC 2.1.2.10
   S-Aminomethyldihydrolipoylprotein + Tetrahydrofolate ⇌ Dihydrolipolprotein + NH3 + 5-10-Methylenetetrahydrofolate  (cytosol)
   Genes: pxl:BS614_26775 or gbe:GbCGDNIH1_1824

14. dihydrolipoylprotein:NAD+ oxidoreductase (rxn30386_c), EC 1.8.1.4
   NAD + Dihydrolipolprotein ⇌ Lipoylprotein + NADH + H+  (cytosol)
   Genes: plut:EI981_09965 or plut:EI981_11420

15. L-serine dehydratase (rxn30143_c), EC 4.3.1.19
   L-Threonine → NH3 + 2-Oxobutyrate  (cytosol)
   Genes: plut:EI981_04285

16. Tryptophan Synthase (rxn33994_c), EC 4.2.1.20
   L-Serine + Indoleglycerol phosphate ⇌ H2O + L-Tryptophan + Glyceraldehyde3-phosphate  (cytosol)
   Genes: plen:EIM92_14295 or plen:EIM92_14290

17. R09800 (rxn16641_c), EC 3.5.4.44
   Ectoine + H2O ⇌ (2S)-2-acetamido-4-aminobutanoate  (cytosol)
   Genes: htq:FRZ44_08400 or bkw:BkAM31D_11445 or gtn:GTNG_2288

18. D-Glycerate Dehydrogenase (rxn38885_c), EC 1.1.1.79, 1.1.1.81
   NADP + Glycerate ⇌ Hydroxypyruvate + NADPH + H+  (cytosol)
   Genes: plen:EIM92_20560

19. D-Glycerate Dehydrogenase (rxn27943_c), EC 1.1.1.26, 1.1.1.29, 1.1.1.81
   NAD + Glycerate ⇌ NADH + H+ + Hydroxypyruvate  (cytosol)
   Genes: plen:EIM92_20560

20. Cdp-Diacylglycerol:L-Serine 3-Phosphatidyltransferase (rxn06044_c), EC 2.7.8.8
   L-Serine + CDP-diacylglycerol ⇌ ps_BS + CMP + H+  (cytosol)
   Genes: plut:EI981_25645

21. L-Serine Ammonia-Lyase (rxn32961_c), EC 4.2.1.13, 4.3.1.17, 4.3.1.19
   L-Serine → NH3 + Pyruvate  (cytosol)
   Genes: pxl:BS614_06000 or plut:EI981_04285 or pchi:PC41400_23870

22. Aspartate Kinase (rxn27724_c), EC 2.7.2.4
   ATP + L-Aspartate ⇌ ADP + 4-Phospho-L-aspartate  (cytosol)
   Genes: plen:EIM92_13550 or plut:EI981_17520

23. Aspartate-Semialdehyde Dehydrogenase (rxn33374_c), EC 1.2.1.11
   4-Phospho-L-aspartate + NADPH + H+ ⇌ NADP + Phosphate + L-Aspartate4-semialdehyde  (cytosol)
   Genes: plen:EIM92_18815 or kci:CKCE_0405

24. Homoserine Dehydrogenase (rxn27933_c), EC 1.1.1.3
   NAD + L-Homoserine ⇌ NADH + H+ + L-Aspartate4-semialdehyde  (cytosol)
   Genes: plen:EIM92_10295

25. Homoserine Dehydrogenase (rxn27932_c), EC 1.1.1.3
   NADP + L-Homoserine ⇌ NADPH + H+ + L-Aspartate4-semialdehyde  (cytosol)
   Genes: plen:EIM92_10295

26. Creatine amidinohydrolase (rxn01142_c), EC 3.5.3.3
   Creatine + H2O → Urea + Sarcosine  (cytosol)
   Genes: djj:COP05_06865 or mamo:A6B35_32655

27. SARCOX-RXN (rxn31075_c), EC 1.5.3.1
   Sarcosine + H2O + O2 → H2O2 + Glycine + Formaldehyde  (cytosol)
   Genes: pta:HPL003_12965 or hoh:Hoch_2310 or sti:Sthe_0592

28. Betaine-Aldehyde Dehydrogenase (rxn27728_c), EC 1.2.1.8
   Betaine aldehyde + H2O + NAD ⇌ BET + NADH + 2 H+  (cytosol)
   Genes: snj:A7E77_00810

29. P-Cumic Alcohol:Nadp+ Oxidoreductase (rxn33145_c), EC 1.2.1.8
   H2O + NADP + Betaine aldehyde ⇌ NADPH + 2 H+ + BET  (cytosol)
   Genes: snj:A7E77_00810

Genes: plut:EI981_20855, pswu:SY83_16530, plut:EI981_23015, plen:EIM92_14295, plen:EIM92_14290, lcp:LC55x_3629, htq:FRZ44_08400, bkw:BkAM31D_11445, gtn:GTNG_2288, mmob:F6R98_00885, thk:CCZ27_04215, plen:EIM92_20560, pxl:BS614_26775, gbe:GbCGDNIH1_1824, palg:HFP57_02015, daa:AKL17_0185, rpod:E0E05_16220, camu:CA2015_2382, plen:EIM92_18815, kci:CKCE_0405, pta:HPL003_12965, hoh:Hoch_2310, sti:Sthe_0592, plut:EI981_25645, pxl:BS614_06000, plut:EI981_04285, pchi:PC41400_23870, plut:EI981_10185, cpat:CLPA_c38910, rgl:CS053_14505, plen:EIM92_06315, aji:C0Z10_10315, plut:EI981_09965, plut:EI981_11420, plen:EIM92_13550, plut:EI981_17520, djj:COP05_06865, mamo:A6B35_32655, plen:EIM92_10295, plen:EIM92_00870, pyg:AWM70_09560, pxl:BS614_26780, barb:AOA66_1099, plen:EIM92_10300, snj:A7E77_00810, pkb:B4V02_13210